One subsystem of 871324.0 (lanl/friendlyNets), a genome-scale metabolic model of Bacteroides stercorirosoris: 9 reactions and 12 genes.
The model file names no subsystems; reactions are grouped by the subsystem or pathway that their identifiers have in BiGG, VMH, KEGG or MetaCyc, so a group may be only a fragment of its pathway.

1. ATP:D-tagatose-6-phosphate 1-phosphotransferase, EC 2.7.1.11, 2.7.1.144, 2.7.1.56
   D-Tagatose 6-phosphate + ATP -> D-Tagatose 1,6-biphosphate + ADP + H+  (cytosol)
   Genes: WP_025835170.1 or WP_025832086.1

2. UDPglucose 4-epimerase, EC 5.1.3.2
   UDP-glucose <-> UDP-galactose  (cytosol)
   Genes: WP_117987482.1 or WP_117987260.1 or WP_117986823.1

3. UDP-D-galactopyranose furanomutase, EC 5.4.99.9
   UDP-galactose <-> UDP-D-galacto-1,4-furanose  (cytosol)
   Genes: WP_025833395.1

4. a-galactosidase (stachyose), EC 3.2.1.22
   Stachyose + H2O -> Galactose + Melitose  (cytosol)
   Genes: WP_117986344.1 or WP_117986348.1 or WP_117988274.1 or WP_117986397.1

5. melibiose galactohydrolase, EC 3.2.1.22
   Melibiose + H2O <-> D-Glucose + Galactose  (cytosol)
   Genes: WP_117986344.1 or WP_117986348.1 or WP_117988274.1 or WP_117986397.1

6. ATP:D-galactose 1-phosphotransferase, EC 2.7.1.6
   ATP + Galactose -> D-Galactose 1-phosphate + ADP + H+  (cytosol)
   Genes: WP_117987509.1

7. Raffinose galactohydrolase, EC 3.2.1.22
   Melitose + H2O -> Sucrose + Galactose  (cytosol)
   Genes: WP_117986344.1 or WP_117986348.1 or WP_117988274.1 or WP_117986397.1

8. sucrose glucohydrolase, EC 3.2.1.10, 3.2.1.20, 3.2.1.48
   Sucrose + H2O -> D-Glucose + D-Fructose  (cytosol)
   Genes: WP_117986402.1

9. rxn03838, EC 3.2.1.22
   Manninotriose + H2O -> Galactose + Melibiose  (cytosol)
   Genes: WP_117986344.1 or WP_117986348.1 or WP_117988274.1 or WP_117986397.1

Genes: WP_025835170.1, WP_025832086.1, WP_117987482.1, WP_117987260.1, WP_117986823.1, WP_117986402.1, WP_025833395.1, WP_117986344.1, WP_117986348.1, WP_117988274.1, WP_117986397.1, WP_117987509.1

Subsystem: Galactose metabolism